C5-Branched dibasic acid metabolism in Gardnerella vaginalis (strain HMP9231)
Subsystem of Path2Models BMID000000142176, a genome-scale metabolic model of Gardnerella vaginalis (strain HMP9231). It holds 1 reaction and 1 gene.
The model assigns no subsystems; reactions are grouped by the KEGG pathway of their KEGG reaction, so a group may be only a fragment of its pathway. Arrows are two-way because the pipeline did not curate directions.

reaction | equation | compartment | EC | gene rule | PMID
MNXR392_i: pyruvate:pyruvate acetaldehydetransferase (decarboxylating) | H(+) + 2 pyruvate ⇌ CO(2) + 2-acetyllactate | intracellular | 2.2.1.6, 4.1.3.18 | HMPREF9231_0674 | -